Organism: Homo sapiens

Associated metabolites
PC(22:5(4Z,7Z,10Z,13Z,16Z)/20:3(8Z,11Z,14Z)-2OH(5,6)); PC(22:5(4Z,7Z,10Z,13Z,16Z)/20:3(8Z,11Z,14Z)-O(5,6)); PC(22:5(4Z,7Z,10Z,13Z,16Z)/20:4(5E,8Z,12Z,14Z)-OH(11R)); PC(22:5(4Z,7Z,10Z,13Z,16Z)/20:4(5Z,7E,11Z,14Z)-OH(9)); PC(22:5(4Z,7Z,10Z,13Z,16Z)/20:4(5Z,8Z,10E,14Z)-OH(12S)); PC(22:5(4Z,7Z,10Z,13Z,16Z)/20:4(5Z,8Z,11Z,13E)+=O(15)); PC(22:5(4Z,7Z,10Z,13Z,16Z)/20:4(5Z,8Z,11Z,13E)-OH(15S)); PC(22:5(4Z,7Z,10Z,13Z,16Z)/20:4(5Z,8Z,11Z,14Z)-OH(16R)); PC(22:5(4Z,7Z,10Z,13Z,16Z)/20:4(5Z,8Z,11Z,14Z)-OH(17)); PC(22:5(4Z,7Z,10Z,13Z,16Z)/20:4(5Z,8Z,11Z,14Z)-OH(18R)); PC(22:5(4Z,7Z,10Z,13Z,16Z)/20:4(5Z,8Z,11Z,14Z)-OH(19S)); PC(22:5(4Z,7Z,10Z,13Z,16Z)/20:4(5Z,8Z,11Z,14Z)-OH(20)); PC(22:5(4Z,7Z,10Z,13Z,16Z)/20:4(6E,8Z,11Z,13E)-2OH(5S,15S)); PC(22:5(4Z,7Z,10Z,13Z,16Z)/20:4(6E,8Z,11Z,14Z)+=O(5)); PC(22:5(4Z,7Z,10Z,13Z,16Z)/20:4(6E,8Z,11Z,14Z)-OH(5S)); PC(22:5(4Z,7Z,10Z,13Z,16Z)/20:4(6Z,8E,10E,14Z)-2OH(5S,12R)); PC(22:5(4Z,7Z,10Z,13Z,16Z)/20:4(7E,9E,11Z,13E)-3OH(5S,6R,15S)); PC(22:5(4Z,7Z,10Z,13Z,16Z)/20:4(8Z,11Z,14Z,17Z)-2OH(5S,6R)); PC(22:5(4Z,7Z,10Z,13Z,16Z)/20:5(5Z,8Z,10E,14Z,17Z)-OH(12)); PC(22:5(4Z,7Z,10Z,13Z,16Z)/20:5(5Z,8Z,11Z,14Z,16E)-OH(18)); PC(22:5(4Z,7Z,10Z,13Z,16Z)/20:5(5Z,8Z,11Z,14Z,16E)-OH(18R)); PC(22:5(4Z,7Z,10Z,13Z,16Z)/20:5(6E,8Z,11Z,14Z,17Z)-OH(5)); PC(22:5(4Z,7Z,10Z,13Z,16Z)/20:5(7Z,9Z,11E,13E,17Z)-3OH(5,6,15)); PC(22:5(4Z,7Z,10Z,13Z,16Z)/22:5(4Z,7Z,10Z,13Z,19Z)-O(16,17)); PC(22:5(4Z,7Z,10Z,13Z,16Z)/22:6(4Z,7Z,10Z,12E,16Z,19Z)-OH(14)); PC(22:5(4Z,7Z,10Z,13Z,16Z)/22:6(4Z,7Z,10Z,13E,15E,19Z)-OH(17)); PC(22:5(4Z,7Z,10Z,13Z,16Z)/22:6(4Z,7Z,11E,13Z,15E,19Z)-2OH(10S,17)); PC(22:5(4Z,7Z,10Z,13Z,16Z)/22:6(4Z,8Z,10Z,13Z,16Z,19Z)-OH(7)); PC(22:5(4Z,7Z,10Z,13Z,16Z)/22:6(5Z,7Z,10Z,13Z,16Z,19Z)-OH(4)); PC(22:5(4Z,7Z,10Z,13Z,16Z)/22:6(5Z,8E,10Z,13Z,15E,19Z)-2OH(7S, 17S)); PC(22:5(4Z,7Z,10Z,13Z,16Z)/5-iso PGF2VI); PC(22:5(4Z,7Z,10Z,13Z,16Z)/6 keto-PGF1alpha); PC(22:5(4Z,7Z,10Z,13Z,16Z)/LTE4); PC(22:5(4Z,7Z,10Z,13Z,16Z)/PGD1); PC(22:5(4Z,7Z,10Z,13Z,16Z)/PGD2); PC(22:5(4Z,7Z,10Z,13Z,16Z)/PGE1); PC(22:5(4Z,7Z,10Z,13Z,16Z)/PGE2); PC(22:5(4Z,7Z,10Z,13Z,16Z)/PGF1alpha); PC(22:5(4Z,7Z,10Z,13Z,16Z)/PGF2alpha); PC(22:5(4Z,7Z,10Z,13Z,16Z)/PGJ2); PC(22:5(4Z,7Z,10Z,13Z,16Z)/TXB2); PC(22:5(4Z,7Z,10Z,13Z,19Z)-O(16,17)/14:0); PC(22:5(4Z,7Z,10Z,13Z,19Z)-O(16,17)/14:1(9Z)); PC(22:5(4Z,7Z,10Z,13Z,19Z)-O(16,17)/15:0); PC(22:5(4Z,7Z,10Z,13Z,19Z)-O(16,17)/16:0); PC(22:5(4Z,7Z,10Z,13Z,19Z)-O(16,17)/16:1(9Z)); PC(22:5(4Z,7Z,10Z,13Z,19Z)-O(16,17)/17:0); PC(22:5(4Z,7Z,10Z,13Z,19Z)-O(16,17)/18:0); PC(22:5(4Z,7Z,10Z,13Z,19Z)-O(16,17)/18:1(11Z)); PC(22:5(4Z,7Z,10Z,13Z,19Z)-O(16,17)/18:1(9Z)); PC(22:5(4Z,7Z,10Z,13Z,19Z)-O(16,17)/18:2(9Z,12Z)); PC(22:5(4Z,7Z,10Z,13Z,19Z)-O(16,17)/18:3(6Z,9Z,12Z)); PC(22:5(4Z,7Z,10Z,13Z,19Z)-O(16,17)/18:3(9Z,12Z,15Z)); PC(22:5(4Z,7Z,10Z,13Z,19Z)-O(16,17)/18:4(6Z,9Z,12Z,15Z)); PC(22:5(4Z,7Z,10Z,13Z,19Z)-O(16,17)/20:0); PC(22:5(4Z,7Z,10Z,13Z,19Z)-O(16,17)/20:1(11Z)); PC(22:5(4Z,7Z,10Z,13Z,19Z)-O(16,17)/20:2(11Z,14Z)); PC(22:5(4Z,7Z,10Z,13Z,19Z)-O(16,17)/20:3(5Z,8Z,11Z)); PC(22:5(4Z,7Z,10Z,13Z,19Z)-O(16,17)/20:3(8Z,11Z,14Z)); PC(22:5(4Z,7Z,10Z,13Z,19Z)-O(16,17)/20:4(5Z,8Z,11Z,14Z)); PC(22:5(4Z,7Z,10Z,13Z,19Z)-O(16,17)/20:4(8Z,11Z,14Z,17Z)); PC(22:5(4Z,7Z,10Z,13Z,19Z)-O(16,17)/20:5(5Z,8Z,11Z,14Z,17Z)); PC(22:5(4Z,7Z,10Z,13Z,19Z)-O(16,17)/22:0); PC(22:5(4Z,7Z,10Z,13Z,19Z)-O(16,17)/22:1(13Z)); PC(22:5(4Z,7Z,10Z,13Z,19Z)-O(16,17)/22:2(13Z,16Z)); PC(22:5(4Z,7Z,10Z,13Z,19Z)-O(16,17)/22:3(10Z,13Z,16Z)); PC(22:5(4Z,7Z,10Z,13Z,19Z)-O(16,17)/22:4(7Z,10Z,13Z,16Z)); PC(22:5(4Z,7Z,10Z,13Z,19Z)-O(16,17)/22:5(4Z,7Z,10Z,13Z,16Z)); PC(22:5(4Z,7Z,10Z,13Z,19Z)-O(16,17)/22:5(7Z,10Z,13Z,16Z,19Z)); PC(22:5(4Z,7Z,10Z,13Z,19Z)-O(16,17)/22:6(4Z,7Z,10Z,13Z,16Z,19Z)); PC(22:5(4Z,7Z,10Z,13Z,19Z)-O(16,17)/24:0); PC(22:5(4Z,7Z,10Z,13Z,19Z)-O(16,17)/24:1(15Z)); PC(22:5(4Z,7Z,10Z,13Z,19Z)-O(16,17)/2:0); PC(22:5(4Z,7Z,10Z,13Z,19Z)-O(16,17)/DiMe(11,3)); PC(22:5(4Z,7Z,10Z,13Z,19Z)-O(16,17)/DiMe(11,5)); PC(22:5(4Z,7Z,10Z,13Z,19Z)-O(16,17)/DiMe(13,5)); PC(22:5(4Z,7Z,10Z,13Z,19Z)-O(16,17)/DiMe(9,3)); PC(22:5(4Z,7Z,10Z,13Z,19Z)-O(16,17)/DiMe(9,5)); PC(22:5(4Z,7Z,10Z,13Z,19Z)-O(16,17)/P-16:0); PC(22:5(4Z,7Z,10Z,13Z,19Z)-O(16,17)/P-18:0); PC(22:5(4Z,7Z,10Z,13Z,19Z)-O(16,17)/P-18:1(11Z)); PC(22:5(4Z,7Z,10Z,13Z,19Z)-O(16,17)/P-18:1(9Z)); PC(22:5(7Z,10Z,13Z,16Z,19Z)/18:1(12Z)-2OH(9,10)); PC(22:5(7Z,10Z,13Z,16Z,19Z)/18:1(12Z)-O(9S,10R)); PC(22:5(7Z,10Z,13Z,16Z,19Z)/18:1(9Z)-O(12,13)); PC(22:5(7Z,10Z,13Z,16Z,19Z)/18:2(10E,12Z)+=O(9)); PC(22:5(7Z,10Z,13Z,16Z,19Z)/18:2(9Z,11E)+=O(13)); PC(22:5(7Z,10Z,13Z,16Z,19Z)/18:3(10,12,15)-OH(9)); PC(22:5(7Z,10Z,13Z,16Z,19Z)/18:3(9,11,15)-OH(13)); PC(22:5(7Z,10Z,13Z,16Z,19Z)/20:3(5Z,11Z,14Z)-O(8,9)); PC(22:5(7Z,10Z,13Z,16Z,19Z)/20:3(5Z,8Z,11Z)-O(14R,15S)); PC(22:5(7Z,10Z,13Z,16Z,19Z)/20:3(5Z,8Z,14Z)-O(11S,12R)); PC(22:5(7Z,10Z,13Z,16Z,19Z)/20:3(6,8,11)-OH(5)); PC(22:5(7Z,10Z,13Z,16Z,19Z)/20:3(8Z,11Z,14Z)-2OH(5,6)); PC(22:5(7Z,10Z,13Z,16Z,19Z)/20:3(8Z,11Z,14Z)-O(5,6)); PC(22:5(7Z,10Z,13Z,16Z,19Z)/20:4(5E,8Z,12Z,14Z)-OH(11R)); PC(22:5(7Z,10Z,13Z,16Z,19Z)/20:4(5Z,7E,11Z,14Z)-OH(9)); PC(22:5(7Z,10Z,13Z,16Z,19Z)/20:4(5Z,8Z,10E,14Z)-OH(12S)); PC(22:5(7Z,10Z,13Z,16Z,19Z)/20:4(5Z,8Z,11Z,13E)+=O(15)); PC(22:5(7Z,10Z,13Z,16Z,19Z)/20:4(5Z,8Z,11Z,13E)-OH(15S)); PC(22:5(7Z,10Z,13Z,16Z,19Z)/20:4(5Z,8Z,11Z,14Z)-OH(16R)); PC(22:5(7Z,10Z,13Z,16Z,19Z)/20:4(5Z,8Z,11Z,14Z)-OH(17)); PC(22:5(7Z,10Z,13Z,16Z,19Z)/20:4(5Z,8Z,11Z,14Z)-OH(18R)); PC(22:5(7Z,10Z,13Z,16Z,19Z)/20:4(5Z,8Z,11Z,14Z)-OH(19S)); PC(22:5(7Z,10Z,13Z,16Z,19Z)/20:4(5Z,8Z,11Z,14Z)-OH(20)); PC(22:5(7Z,10Z,13Z,16Z,19Z)/20:4(6E,8Z,11Z,13E)-2OH(5S,15S)); PC(22:5(7Z,10Z,13Z,16Z,19Z)/20:4(6E,8Z,11Z,14Z)+=O(5)); PC(22:5(7Z,10Z,13Z,16Z,19Z)/20:4(6E,8Z,11Z,14Z)-OH(5S)); PC(22:5(7Z,10Z,13Z,16Z,19Z)/20:4(6Z,8E,10E,14Z)-2OH(5S,12R)); PC(22:5(7Z,10Z,13Z,16Z,19Z)/20:4(7E,9E,11Z,13E)-3OH(5S,6R,15S)); PC(22:5(7Z,10Z,13Z,16Z,19Z)/20:4(8Z,11Z,14Z,17Z)-2OH(5S,6R)); PC(22:5(7Z,10Z,13Z,16Z,19Z)/20:5(5Z,8Z,10E,14Z,17Z)-OH(12)); PC(22:5(7Z,10Z,13Z,16Z,19Z)/20:5(5Z,8Z,11Z,14Z,16E)-OH(18)); PC(22:5(7Z,10Z,13Z,16Z,19Z)/20:5(5Z,8Z,11Z,14Z,16E)-OH(18R)); PC(22:5(7Z,10Z,13Z,16Z,19Z)/20:5(6E,8Z,11Z,14Z,17Z)-OH(5)); PC(22:5(7Z,10Z,13Z,16Z,19Z)/20:5(7Z,9Z,11E,13E,17Z)-3OH(5,6,15)); PC(22:5(7Z,10Z,13Z,16Z,19Z)/22:5(4Z,7Z,10Z,13Z,19Z)-O(16,17)); PC(22:5(7Z,10Z,13Z,16Z,19Z)/22:6(4Z,7Z,10Z,12E,16Z,19Z)-OH(14)); PC(22:5(7Z,10Z,13Z,16Z,19Z)/22:6(4Z,7Z,10Z,13E,15E,19Z)-OH(17)); PC(22:5(7Z,10Z,13Z,16Z,19Z)/22:6(4Z,7Z,11E,13Z,15E,19Z)-2OH(10S,17)); PC(22:5(7Z,10Z,13Z,16Z,19Z)/22:6(4Z,8Z,10Z,13Z,16Z,19Z)-OH(7)); PC(22:5(7Z,10Z,13Z,16Z,19Z)/22:6(5Z,7Z,10Z,13Z,16Z,19Z)-OH(4)); PC(22:5(7Z,10Z,13Z,16Z,19Z)/22:6(5Z,8E,10Z,13Z,15E,19Z)-2OH(7S, 17S)); PC(22:5(7Z,10Z,13Z,16Z,19Z)/5-iso PGF2VI); PC(22:5(7Z,10Z,13Z,16Z,19Z)/6 keto-PGF1alpha); PC(22:5(7Z,10Z,13Z,16Z,19Z)/LTE4); PC(22:5(7Z,10Z,13Z,16Z,19Z)/PGD1); PC(22:5(7Z,10Z,13Z,16Z,19Z)/PGD2); PC(22:5(7Z,10Z,13Z,16Z,19Z)/PGE1); PC(22:5(7Z,10Z,13Z,16Z,19Z)/PGE2); PC(22:5(7Z,10Z,13Z,16Z,19Z)/PGF1alpha); PC(22:5(7Z,10Z,13Z,16Z,19Z)/PGF2alpha); PC(22:5(7Z,10Z,13Z,16Z,19Z)/PGJ2); PC(22:5(7Z,10Z,13Z,16Z,19Z)/TXB2); PC(22:6(4Z,7Z,10Z,12E,16Z,19Z)-OH(14)/14:0); PC(22:6(4Z,7Z,10Z,12E,16Z,19Z)-OH(14)/14:1(9Z)); PC(22:6(4Z,7Z,10Z,12E,16Z,19Z)-OH(14)/15:0); PC(22:6(4Z,7Z,10Z,12E,16Z,19Z)-OH(14)/16:0); PC(22:6(4Z,7Z,10Z,12E,16Z,19Z)-OH(14)/16:1(9Z)); PC(22:6(4Z,7Z,10Z,12E,16Z,19Z)-OH(14)/17:0); PC(22:6(4Z,7Z,10Z,12E,16Z,19Z)-OH(14)/18:0); PC(22:6(4Z,7Z,10Z,12E,16Z,19Z)-OH(14)/18:1(11Z)); PC(22:6(4Z,7Z,10Z,12E,16Z,19Z)-OH(14)/18:1(9Z)); PC(22:6(4Z,7Z,10Z,12E,16Z,19Z)-OH(14)/18:2(9Z,12Z)); PC(22:6(4Z,7Z,10Z,12E,16Z,19Z)-OH(14)/18:3(6Z,9Z,12Z)); PC(22:6(4Z,7Z,10Z,12E,16Z,19Z)-OH(14)/18:3(9Z,12Z,15Z)); PC(22:6(4Z,7Z,10Z,12E,16Z,19Z)-OH(14)/18:4(6Z,9Z,12Z,15Z)); PC(22:6(4Z,7Z,10Z,12E,16Z,19Z)-OH(14)/20:0); PC(22:6(4Z,7Z,10Z,12E,16Z,19Z)-OH(14)/20:1(11Z)); PC(22:6(4Z,7Z,10Z,12E,16Z,19Z)-OH(14)/20:2(11Z,14Z)); PC(22:6(4Z,7Z,10Z,12E,16Z,19Z)-OH(14)/20:3(5Z,8Z,11Z)); PC(22:6(4Z,7Z,10Z,12E,16Z,19Z)-OH(14)/20:3(8Z,11Z,14Z)); PC(22:6(4Z,7Z,10Z,12E,16Z,19Z)-OH(14)/20:4(5Z,8Z,11Z,14Z)); PC(22:6(4Z,7Z,10Z,12E,16Z,19Z)-OH(14)/20:4(8Z,11Z,14Z,17Z)); PC(22:6(4Z,7Z,10Z,12E,16Z,19Z)-OH(14)/20:5(5Z,8Z,11Z,14Z,17Z)); PC(22:6(4Z,7Z,10Z,12E,16Z,19Z)-OH(14)/22:0); PC(22:6(4Z,7Z,10Z,12E,16Z,19Z)-OH(14)/22:1(13Z)); PC(22:6(4Z,7Z,10Z,12E,16Z,19Z)-OH(14)/22:2(13Z,16Z)); PC(22:6(4Z,7Z,10Z,12E,16Z,19Z)-OH(14)/22:3(10Z,13Z,16Z)); PC(22:6(4Z,7Z,10Z,12E,16Z,19Z)-OH(14)/22:4(7Z,10Z,13Z,16Z)); PC(22:6(4Z,7Z,10Z,12E,16Z,19Z)-OH(14)/22:5(4Z,7Z,10Z,13Z,16Z)); PC(22:6(4Z,7Z,10Z,12E,16Z,19Z)-OH(14)/22:5(7Z,10Z,13Z,16Z,19Z)); PC(22:6(4Z,7Z,10Z,12E,16Z,19Z)-OH(14)/22:6(4Z,7Z,10Z,13Z,16Z,19Z)); PC(22:6(4Z,7Z,10Z,12E,16Z,19Z)-OH(14)/24:0); PC(22:6(4Z,7Z,10Z,12E,16Z,19Z)-OH(14)/24:1(15Z)); PC(22:6(4Z,7Z,10Z,12E,16Z,19Z)-OH(14)/2:0); PC(22:6(4Z,7Z,10Z,12E,16Z,19Z)-OH(14)/DiMe(11,3)); PC(22:6(4Z,7Z,10Z,12E,16Z,19Z)-OH(14)/DiMe(13,5)); PC(22:6(4Z,7Z,10Z,12E,16Z,19Z)-OH(14)/DiMe(9,3)); PC(22:6(4Z,7Z,10Z,12E,16Z,19Z)-OH(14)/DiMe(9,5)); PC(22:6(4Z,7Z,10Z,12E,16Z,19Z)-OH(14)/P-16:0); PC(22:6(4Z,7Z,10Z,12E,16Z,19Z)-OH(14)/P-18:0); PC(22:6(4Z,7Z,10Z,12E,16Z,19Z)-OH(14)/P-18:1(11Z)); PC(22:6(4Z,7Z,10Z,12E,16Z,19Z)-OH(14)/P-18:1(9Z)); PC(22:6(4Z,7Z,10Z,13E,15E,19Z)-OH(17)/14:0); PC(22:6(4Z,7Z,10Z,13E,15E,19Z)-OH(17)/14:1(9Z)); PC(22:6(4Z,7Z,10Z,13E,15E,19Z)-OH(17)/15:0); PC(22:6(4Z,7Z,10Z,13E,15E,19Z)-OH(17)/16:0); PC(22:6(4Z,7Z,10Z,13E,15E,19Z)-OH(17)/16:1(9Z)); PC(22:6(4Z,7Z,10Z,13E,15E,19Z)-OH(17)/17:0); PC(22:6(4Z,7Z,10Z,13E,15E,19Z)-OH(17)/18:0); PC(22:6(4Z,7Z,10Z,13E,15E,19Z)-OH(17)/18:1(11Z)); PC(22:6(4Z,7Z,10Z,13E,15E,19Z)-OH(17)/18:1(9Z)); PC(22:6(4Z,7Z,10Z,13E,15E,19Z)-OH(17)/18:2(9Z,12Z)); PC(22:6(4Z,7Z,10Z,13E,15E,19Z)-OH(17)/18:3(6Z,9Z,12Z)); PC(22:6(4Z,7Z,10Z,13E,15E,19Z)-OH(17)/18:3(9Z,12Z,15Z)); PC(22:6(4Z,7Z,10Z,13E,15E,19Z)-OH(17)/18:4(6Z,9Z,12Z,15Z)); PC(22:6(4Z,7Z,10Z,13E,15E,19Z)-OH(17)/20:0); PC(22:6(4Z,7Z,10Z,13E,15E,19Z)-OH(17)/20:1(11Z)); PC(22:6(4Z,7Z,10Z,13E,15E,19Z)-OH(17)/20:2(11Z,14Z)); PC(22:6(4Z,7Z,10Z,13E,15E,19Z)-OH(17)/20:3(5Z,8Z,11Z)); PC(22:6(4Z,7Z,10Z,13E,15E,19Z)-OH(17)/20:3(8Z,11Z,14Z)); PC(22:6(4Z,7Z,10Z,13E,15E,19Z)-OH(17)/20:4(5Z,8Z,11Z,14Z)); PC(22:6(4Z,7Z,10Z,13E,15E,19Z)-OH(17)/20:4(8Z,11Z,14Z,17Z)); PC(22:6(4Z,7Z,10Z,13E,15E,19Z)-OH(17)/20:5(5Z,8Z,11Z,14Z,17Z)); PC(22:6(4Z,7Z,10Z,13E,15E,19Z)-OH(17)/22:0); PC(22:6(4Z,7Z,10Z,13E,15E,19Z)-OH(17)/22:1(13Z)); PC(22:6(4Z,7Z,10Z,13E,15E,19Z)-OH(17)/22:2(13Z,16Z)); PC(22:6(4Z,7Z,10Z,13E,15E,19Z)-OH(17)/22:3(10Z,13Z,16Z)); PC(22:6(4Z,7Z,10Z,13E,15E,19Z)-OH(17)/22:4(7Z,10Z,13Z,16Z)); PC(22:6(4Z,7Z,10Z,13E,15E,19Z)-OH(17)/22:5(4Z,7Z,10Z,13Z,16Z)); PC(22:6(4Z,7Z,10Z,13E,15E,19Z)-OH(17)/22:5(7Z,10Z,13Z,16Z,19Z)); PC(22:6(4Z,7Z,10Z,13E,15E,19Z)-OH(17)/22:6(4Z,7Z,10Z,13Z,16Z,19Z)); PC(22:6(4Z,7Z,10Z,13E,15E,19Z)-OH(17)/24:0); PC(22:6(4Z,7Z,10Z,13E,15E,19Z)-OH(17)/24:1(15Z)); PC(22:6(4Z,7Z,10Z,13E,15E,19Z)-OH(17)/2:0); PC(22:6(4Z,7Z,10Z,13E,15E,19Z)-OH(17)/DiMe(11,3)); PC(22:6(4Z,7Z,10Z,13E,15E,19Z)-OH(17)/DiMe(11,5)); PC(22:6(4Z,7Z,10Z,13E,15E,19Z)-OH(17)/DiMe(13,5)); PC(22:6(4Z,7Z,10Z,13E,15E,19Z)-OH(17)/DiMe(9,3)); PC(22:6(4Z,7Z,10Z,13E,15E,19Z)-OH(17)/DiMe(9,5)); PC(22:6(4Z,7Z,10Z,13E,15E,19Z)-OH(17)/P-16:0); PC(22:6(4Z,7Z,10Z,13E,15E,19Z)-OH(17)/P-18:0); PC(22:6(4Z,7Z,10Z,13E,15E,19Z)-OH(17)/P-18:1(11Z)); PC(22:6(4Z,7Z,10Z,13E,15E,19Z)-OH(17)/P-18:1(9Z)); PC(22:6(4Z,7Z,10Z,13Z,16Z,19Z)/18:1(12Z)-2OH(9,10)); PC(22:6(4Z,7Z,10Z,13Z,16Z,19Z)/18:1(12Z)-O(9S,10R)); PC(22:6(4Z,7Z,10Z,13Z,16Z,19Z)/18:1(9Z)-O(12,13)); PC(22:6(4Z,7Z,10Z,13Z,16Z,19Z)/18:2(10E,12Z)+=O(9)); PC(22:6(4Z,7Z,10Z,13Z,16Z,19Z)/18:2(9Z,11E)+=O(13)); PC(22:6(4Z,7Z,10Z,13Z,16Z,19Z)/18:3(10,12,15)-OH(9)); PC(22:6(4Z,7Z,10Z,13Z,16Z,19Z)/18:3(9,11,15)-OH(13)); PC(22:6(4Z,7Z,10Z,13Z,16Z,19Z)/20:3(5Z,11Z,14Z)-O(8,9)); PC(22:6(4Z,7Z,10Z,13Z,16Z,19Z)/20:3(5Z,8Z,11Z)-O(14R,15S)); PC(22:6(4Z,7Z,10Z,13Z,16Z,19Z)/20:3(5Z,8Z,14Z)-O(11S,12R)); PC(22:6(4Z,7Z,10Z,13Z,16Z,19Z)/20:3(6,8,11)-OH(5)); PC(22:6(4Z,7Z,10Z,13Z,16Z,19Z)/20:3(8Z,11Z,14Z)-2OH(5,6)); PC(22:6(4Z,7Z,10Z,13Z,16Z,19Z)/20:3(8Z,11Z,14Z)-O(5,6)); PC(22:6(4Z,7Z,10Z,13Z,16Z,19Z)/20:4(5E,8Z,12Z,14Z)-OH(11R)); PC(22:6(4Z,7Z,10Z,13Z,16Z,19Z)/20:4(5Z,7E,11Z,14Z)-OH(9)); PC(22:6(4Z,7Z,10Z,13Z,16Z,19Z)/20:4(5Z,8Z,10E,14Z)-OH(12S)); PC(22:6(4Z,7Z,10Z,13Z,16Z,19Z)/20:4(5Z,8Z,11Z,13E)+=O(15)); PC(22:6(4Z,7Z,10Z,13Z,16Z,19Z)/20:4(5Z,8Z,11Z,13E)-OH(15S)); PC(22:6(4Z,7Z,10Z,13Z,16Z,19Z)/20:4(5Z,8Z,11Z,14Z)-OH(16R)); PC(22:6(4Z,7Z,10Z,13Z,16Z,19Z)/20:4(5Z,8Z,11Z,14Z)-OH(17)); PC(22:6(4Z,7Z,10Z,13Z,16Z,19Z)/20:4(5Z,8Z,11Z,14Z)-OH(18R)); PC(22:6(4Z,7Z,10Z,13Z,16Z,19Z)/20:4(5Z,8Z,11Z,14Z)-OH(19S)); PC(22:6(4Z,7Z,10Z,13Z,16Z,19Z)/20:4(5Z,8Z,11Z,14Z)-OH(20)); PC(22:6(4Z,7Z,10Z,13Z,16Z,19Z)/20:4(6E,8Z,11Z,13E)-2OH(5S,15S)); PC(22:6(4Z,7Z,10Z,13Z,16Z,19Z)/20:4(6E,8Z,11Z,14Z)+=O(5)); PC(22:6(4Z,7Z,10Z,13Z,16Z,19Z)/20:4(6E,8Z,11Z,14Z)-OH(5S)); PC(22:6(4Z,7Z,10Z,13Z,16Z,19Z)/20:4(6Z,8E,10E,14Z)-2OH(5S,12R)); PC(22:6(4Z,7Z,10Z,13Z,16Z,19Z)/20:4(7E,9E,11Z,13E)-3OH(5S,6R,15S)); PC(22:6(4Z,7Z,10Z,13Z,16Z,19Z)/20:4(8Z,11Z,14Z,17Z)-2OH(5S,6R)); PC(22:6(4Z,7Z,10Z,13Z,16Z,19Z)/20:5(5Z,8Z,10E,14Z,17Z)-OH(12)); PC(22:6(4Z,7Z,10Z,13Z,16Z,19Z)/20:5(5Z,8Z,11Z,14Z,16E)-OH(18)); PC(22:6(4Z,7Z,10Z,13Z,16Z,19Z)/20:5(5Z,8Z,11Z,14Z,16E)-OH(18R)); PC(22:6(4Z,7Z,10Z,13Z,16Z,19Z)/20:5(6E,8Z,11Z,14Z,17Z)-OH(5)); PC(22:6(4Z,7Z,10Z,13Z,16Z,19Z)/20:5(7Z,9Z,11E,13E,17Z)-3OH(5,6,15)); PC(22:6(4Z,7Z,10Z,13Z,16Z,19Z)/22:5(4Z,7Z,10Z,13Z,19Z)-O(16,17)); PC(22:6(4Z,7Z,10Z,13Z,16Z,19Z)/22:6(4Z,7Z,10Z,12E,16Z,19Z)-OH(14)); PC(22:6(4Z,7Z,10Z,13Z,16Z,19Z)/22:6(4Z,7Z,10Z,13E,15E,19Z)-OH(17)); PC(22:6(4Z,7Z,10Z,13Z,16Z,19Z)/22:6(4Z,7Z,11E,13Z,15E,19Z)-2OH(10S,17)); PC(22:6(4Z,7Z,10Z,13Z,16Z,19Z)/22:6(4Z,8Z,10Z,13Z,16Z,19Z)-OH(7)); PC(22:6(4Z,7Z,10Z,13Z,16Z,19Z)/22:6(5Z,7Z,10Z,13Z,16Z,19Z)-OH(4)); PC(22:6(4Z,7Z,10Z,13Z,16Z,19Z)/22:6(5Z,8E,10Z,13Z,15E,19Z)-2OH(7S, 17S)); PC(22:6(4Z,7Z,10Z,13Z,16Z,19Z)/5-iso PGF2VI); PC(22:6(4Z,7Z,10Z,13Z,16Z,19Z)/6 keto-PGF1alpha); PC(22:6(4Z,7Z,10Z,13Z,16Z,19Z)/LTE4); PC(22:6(4Z,7Z,10Z,13Z,16Z,19Z)/PGD1); PC(22:6(4Z,7Z,10Z,13Z,16Z,19Z)/PGD2); PC(22:6(4Z,7Z,10Z,13Z,16Z,19Z)/PGE1); PC(22:6(4Z,7Z,10Z,13Z,16Z,19Z)/PGE2); PC(22:6(4Z,7Z,10Z,13Z,16Z,19Z)/PGF1alpha); PC(22:6(4Z,7Z,10Z,13Z,16Z,19Z)/PGF2alpha); PC(22:6(4Z,7Z,10Z,13Z,16Z,19Z)/PGJ2); PC(22:6(4Z,7Z,10Z,13Z,16Z,19Z)/TXB2); PC(22:6(4Z,7Z,11E,13Z,15E,19Z)-2OH(10S,17)/14:0); PC(22:6(4Z,7Z,11E,13Z,15E,19Z)-2OH(10S,17)/14:1(9Z)); PC(22:6(4Z,7Z,11E,13Z,15E,19Z)-2OH(10S,17)/15:0); PC(22:6(4Z,7Z,11E,13Z,15E,19Z)-2OH(10S,17)/16:0); PC(22:6(4Z,7Z,11E,13Z,15E,19Z)-2OH(10S,17)/16:1(9Z)); PC(22:6(4Z,7Z,11E,13Z,15E,19Z)-2OH(10S,17)/17:0); PC(22:6(4Z,7Z,11E,13Z,15E,19Z)-2OH(10S,17)/18:0); PC(22:6(4Z,7Z,11E,13Z,15E,19Z)-2OH(10S,17)/18:1(11Z)); PC(22:6(4Z,7Z,11E,13Z,15E,19Z)-2OH(10S,17)/18:1(9Z)); PC(22:6(4Z,7Z,11E,13Z,15E,19Z)-2OH(10S,17)/18:2(9Z,12Z)); PC(22:6(4Z,7Z,11E,13Z,15E,19Z)-2OH(10S,17)/18:3(6Z,9Z,12Z)); PC(22:6(4Z,7Z,11E,13Z,15E,19Z)-2OH(10S,17)/18:3(9Z,12Z,15Z)); PC(22:6(4Z,7Z,11E,13Z,15E,19Z)-2OH(10S,17)/18:4(6Z,9Z,12Z,15Z)); PC(22:6(4Z,7Z,11E,13Z,15E,19Z)-2OH(10S,17)/20:0); PC(22:6(4Z,7Z,11E,13Z,15E,19Z)-2OH(10S,17)/20:1(11Z)); PC(22:6(4Z,7Z,11E,13Z,15E,19Z)-2OH(10S,17)/20:2(11Z,14Z)); PC(22:6(4Z,7Z,11E,13Z,15E,19Z)-2OH(10S,17)/20:3(5Z,8Z,11Z)); PC(22:6(4Z,7Z,11E,13Z,15E,19Z)-2OH(10S,17)/20:3(8Z,11Z,14Z)); PC(22:6(4Z,7Z,11E,13Z,15E,19Z)-2OH(10S,17)/20:4(5Z,8Z,11Z,14Z)); PC(22:6(4Z,7Z,11E,13Z,15E,19Z)-2OH(10S,17)/20:4(8Z,11Z,14Z,17Z)); PC(22:6(4Z,7Z,11E,13Z,15E,19Z)-2OH(10S,17)/20:5(5Z,8Z,11Z,14Z,17Z)); PC(22:6(4Z,7Z,11E,13Z,15E,19Z)-2OH(10S,17)/22:0); PC(22:6(4Z,7Z,11E,13Z,15E,19Z)-2OH(10S,17)/22:1(13Z)); PC(22:6(4Z,7Z,11E,13Z,15E,19Z)-2OH(10S,17)/22:2(13Z,16Z)); PC(22:6(4Z,7Z,11E,13Z,15E,19Z)-2OH(10S,17)/22:3(10Z,13Z,16Z)); PC(22:6(4Z,7Z,11E,13Z,15E,19Z)-2OH(10S,17)/22:4(7Z,10Z,13Z,16Z)); PC(22:6(4Z,7Z,11E,13Z,15E,19Z)-2OH(10S,17)/22:5(4Z,7Z,10Z,13Z,16Z)); PC(22:6(4Z,7Z,11E,13Z,15E,19Z)-2OH(10S,17)/22:5(7Z,10Z,13Z,16Z,19Z)); PC(22:6(4Z,7Z,11E,13Z,15E,19Z)-2OH(10S,17)/22:6(4Z,7Z,10Z,13Z,16Z,19Z)); PC(22:6(4Z,7Z,11E,13Z,15E,19Z)-2OH(10S,17)/24:0); PC(22:6(4Z,7Z,11E,13Z,15E,19Z)-2OH(10S,17)/24:1(15Z)); PC(22:6(4Z,7Z,11E,13Z,15E,19Z)-2OH(10S,17)/2:0); PC(22:6(4Z,7Z,11E,13Z,15E,19Z)-2OH(10S,17)/DiMe(11,3)); PC(22:6(4Z,7Z,11E,13Z,15E,19Z)-2OH(10S,17)/DiMe(11,5)); PC(22:6(4Z,7Z,11E,13Z,15E,19Z)-2OH(10S,17)/DiMe(13,5)); PC(22:6(4Z,7Z,11E,13Z,15E,19Z)-2OH(10S,17)/DiMe(9,3)); PC(22:6(4Z,7Z,11E,13Z,15E,19Z)-2OH(10S,17)/DiMe(9,5)); PC(22:6(4Z,7Z,11E,13Z,15E,19Z)-2OH(10S,17)/P-16:0); PC(22:6(4Z,7Z,11E,13Z,15E,19Z)-2OH(10S,17)/P-18:0); PC(22:6(4Z,7Z,11E,13Z,15E,19Z)-2OH(10S,17)/P-18:1(11Z)); PC(22:6(4Z,7Z,11E,13Z,15E,19Z)-2OH(10S,17)/P-18:1(9Z)); PC(22:6(4Z,8Z,10Z,13Z,16Z,19Z)-OH(7)/14:0); PC(22:6(4Z,8Z,10Z,13Z,16Z,19Z)-OH(7)/14:1(9Z)); PC(22:6(4Z,8Z,10Z,13Z,16Z,19Z)-OH(7)/15:0); PC(22:6(4Z,8Z,10Z,13Z,16Z,19Z)-OH(7)/16:0); PC(22:6(4Z,8Z,10Z,13Z,16Z,19Z)-OH(7)/16:1(9Z)); PC(22:6(4Z,8Z,10Z,13Z,16Z,19Z)-OH(7)/17:0); PC(22:6(4Z,8Z,10Z,13Z,16Z,19Z)-OH(7)/18:0); PC(22:6(4Z,8Z,10Z,13Z,16Z,19Z)-OH(7)/18:1(11Z)); PC(22:6(4Z,8Z,10Z,13Z,16Z,19Z)-OH(7)/18:1(9Z)); PC(22:6(4Z,8Z,10Z,13Z,16Z,19Z)-OH(7)/18:2(9Z,12Z)); PC(22:6(4Z,8Z,10Z,13Z,16Z,19Z)-OH(7)/18:3(6Z,9Z,12Z)); PC(22:6(4Z,8Z,10Z,13Z,16Z,19Z)-OH(7)/18:3(9Z,12Z,15Z)); PC(22:6(4Z,8Z,10Z,13Z,16Z,19Z)-OH(7)/18:4(6Z,9Z,12Z,15Z)); PC(22:6(4Z,8Z,10Z,13Z,16Z,19Z)-OH(7)/20:0); PC(22:6(4Z,8Z,10Z,13Z,16Z,19Z)-OH(7)/20:1(11Z)); PC(22:6(4Z,8Z,10Z,13Z,16Z,19Z)-OH(7)/20:2(11Z,14Z)); PC(22:6(4Z,8Z,10Z,13Z,16Z,19Z)-OH(7)/20:3(5Z,8Z,11Z)); PC(22:6(4Z,8Z,10Z,13Z,16Z,19Z)-OH(7)/20:3(8Z,11Z,14Z)); PC(22:6(4Z,8Z,10Z,13Z,16Z,19Z)-OH(7)/20:4(5Z,8Z,11Z,14Z)); PC(22:6(4Z,8Z,10Z,13Z,16Z,19Z)-OH(7)/20:4(8Z,11Z,14Z,17Z)); PC(22:6(4Z,8Z,10Z,13Z,16Z,19Z)-OH(7)/20:5(5Z,8Z,11Z,14Z,17Z)); PC(22:6(4Z,8Z,10Z,13Z,16Z,19Z)-OH(7)/22:0); PC(22:6(4Z,8Z,10Z,13Z,16Z,19Z)-OH(7)/22:1(13Z)); PC(22:6(4Z,8Z,10Z,13Z,16Z,19Z)-OH(7)/22:2(13Z,16Z)); PC(22:6(4Z,8Z,10Z,13Z,16Z,19Z)-OH(7)/22:3(10Z,13Z,16Z)); PC(22:6(4Z,8Z,10Z,13Z,16Z,19Z)-OH(7)/22:4(7Z,10Z,13Z,16Z)); PC(22:6(4Z,8Z,10Z,13Z,16Z,19Z)-OH(7)/22:5(4Z,7Z,10Z,13Z,16Z)); PC(22:6(4Z,8Z,10Z,13Z,16Z,19Z)-OH(7)/22:5(7Z,10Z,13Z,16Z,19Z)); PC(22:6(4Z,8Z,10Z,13Z,16Z,19Z)-OH(7)/22:6(4Z,7Z,10Z,13Z,16Z,19Z)); PC(22:6(4Z,8Z,10Z,13Z,16Z,19Z)-OH(7)/24:0); PC(22:6(4Z,8Z,10Z,13Z,16Z,19Z)-OH(7)/24:1(15Z)); PC(22:6(4Z,8Z,10Z,13Z,16Z,19Z)-OH(7)/2:0); PC(22:6(4Z,8Z,10Z,13Z,16Z,19Z)-OH(7)/DiMe(11,3)); PC(22:6(4Z,8Z,10Z,13Z,16Z,19Z)-OH(7)/DiMe(11,5)); PC(22:6(4Z,8Z,10Z,13Z,16Z,19Z)-OH(7)/DiMe(13,5)); PC(22:6(4Z,8Z,10Z,13Z,16Z,19Z)-OH(7)/DiMe(9,3)); PC(22:6(4Z,8Z,10Z,13Z,16Z,19Z)-OH(7)/DiMe(9,5)); PC(22:6(4Z,8Z,10Z,13Z,16Z,19Z)-OH(7)/P-16:0); PC(22:6(4Z,8Z,10Z,13Z,16Z,19Z)-OH(7)/P-18:0); PC(22:6(4Z,8Z,10Z,13Z,16Z,19Z)-OH(7)/P-18:1(11Z)); PC(22:6(4Z,8Z,10Z,13Z,16Z,19Z)-OH(7)/P-18:1(9Z)); PC(22:6(5Z,7Z,10Z,13Z,16Z,19Z)-OH(4)/14:0); PC(22:6(5Z,7Z,10Z,13Z,16Z,19Z)-OH(4)/14:1(9Z)); PC(22:6(5Z,7Z,10Z,13Z,16Z,19Z)-OH(4)/15:0); PC(22:6(5Z,7Z,10Z,13Z,16Z,19Z)-OH(4)/16:0); PC(22:6(5Z,7Z,10Z,13Z,16Z,19Z)-OH(4)/16:1(9Z)); PC(22:6(5Z,7Z,10Z,13Z,16Z,19Z)-OH(4)/17:0); PC(22:6(5Z,7Z,10Z,13Z,16Z,19Z)-OH(4)/18:0); PC(22:6(5Z,7Z,10Z,13Z,16Z,19Z)-OH(4)/18:1(11Z)); PC(22:6(5Z,7Z,10Z,13Z,16Z,19Z)-OH(4)/18:1(9Z)); PC(22:6(5Z,7Z,10Z,13Z,16Z,19Z)-OH(4)/18:2(9Z,12Z)); PC(22:6(5Z,7Z,10Z,13Z,16Z,19Z)-OH(4)/18:3(6Z,9Z,12Z)); PC(22:6(5Z,7Z,10Z,13Z,16Z,19Z)-OH(4)/18:3(9Z,12Z,15Z)); PC(22:6(5Z,7Z,10Z,13Z,16Z,19Z)-OH(4)/18:4(6Z,9Z,12Z,15Z)); PC(22:6(5Z,7Z,10Z,13Z,16Z,19Z)-OH(4)/20:0); PC(22:6(5Z,7Z,10Z,13Z,16Z,19Z)-OH(4)/20:1(11Z)); PC(22:6(5Z,7Z,10Z,13Z,16Z,19Z)-OH(4)/20:2(11Z,14Z)); PC(22:6(5Z,7Z,10Z,13Z,16Z,19Z)-OH(4)/20:3(5Z,8Z,11Z)); PC(22:6(5Z,7Z,10Z,13Z,16Z,19Z)-OH(4)/20:3(8Z,11Z,14Z)); PC(22:6(5Z,7Z,10Z,13Z,16Z,19Z)-OH(4)/20:4(5Z,8Z,11Z,14Z)); PC(22:6(5Z,7Z,10Z,13Z,16Z,19Z)-OH(4)/20:4(8Z,11Z,14Z,17Z)); PC(22:6(5Z,7Z,10Z,13Z,16Z,19Z)-OH(4)/20:5(5Z,8Z,11Z,14Z,17Z)); PC(22:6(5Z,7Z,10Z,13Z,16Z,19Z)-OH(4)/22:0); PC(22:6(5Z,7Z,10Z,13Z,16Z,19Z)-OH(4)/22:1(13Z)); PC(22:6(5Z,7Z,10Z,13Z,16Z,19Z)-OH(4)/22:2(13Z,16Z)); PC(22:6(5Z,7Z,10Z,13Z,16Z,19Z)-OH(4)/22:3(10Z,13Z,16Z)); PC(22:6(5Z,7Z,10Z,13Z,16Z,19Z)-OH(4)/22:4(7Z,10Z,13Z,16Z)); PC(22:6(5Z,7Z,10Z,13Z,16Z,19Z)-OH(4)/22:5(4Z,7Z,10Z,13Z,16Z)); PC(22:6(5Z,7Z,10Z,13Z,16Z,19Z)-OH(4)/22:5(7Z,10Z,13Z,16Z,19Z)); PC(22:6(5Z,7Z,10Z,13Z,16Z,19Z)-OH(4)/22:6(4Z,7Z,10Z,13Z,16Z,19Z)); PC(22:6(5Z,7Z,10Z,13Z,16Z,19Z)-OH(4)/24:0); PC(22:6(5Z,7Z,10Z,13Z,16Z,19Z)-OH(4)/24:1(15Z)); PC(22:6(5Z,7Z,10Z,13Z,16Z,19Z)-OH(4)/2:0); PC(22:6(5Z,7Z,10Z,13Z,16Z,19Z)-OH(4)/DiMe(11,3)); PC(22:6(5Z,7Z,10Z,13Z,16Z,19Z)-OH(4)/DiMe(11,5)); PC(22:6(5Z,7Z,10Z,13Z,16Z,19Z)-OH(4)/DiMe(13,5)); PC(22:6(5Z,7Z,10Z,13Z,16Z,19Z)-OH(4)/DiMe(9,3)); PC(22:6(5Z,7Z,10Z,13Z,16Z,19Z)-OH(4)/DiMe(9,5)); PC(22:6(5Z,7Z,10Z,13Z,16Z,19Z)-OH(4)/P-16:0); PC(22:6(5Z,7Z,10Z,13Z,16Z,19Z)-OH(4)/P-18:0); PC(22:6(5Z,7Z,10Z,13Z,16Z,19Z)-OH(4)/P-18:1(11Z)); PC(22:6(5Z,7Z,10Z,13Z,16Z,19Z)-OH(4)/P-18:1(9Z)); PC(22:6(5Z,8E,10Z,13Z,15E,19Z)-2OH(7S, 17S)/14:0); PC(22:6(5Z,8E,10Z,13Z,15E,19Z)-2OH(7S, 17S)/14:1(9Z)); PC(22:6(5Z,8E,10Z,13Z,15E,19Z)-2OH(7S, 17S)/15:0); PC(22:6(5Z,8E,10Z,13Z,15E,19Z)-2OH(7S, 17S)/16:0); PC(22:6(5Z,8E,10Z,13Z,15E,19Z)-2OH(7S, 17S)/16:1(9Z)); PC(22:6(5Z,8E,10Z,13Z,15E,19Z)-2OH(7S, 17S)/17:0); PC(22:6(5Z,8E,10Z,13Z,15E,19Z)-2OH(7S, 17S)/18:0); PC(22:6(5Z,8E,10Z,13Z,15E,19Z)-2OH(7S, 17S)/18:1(11Z)); PC(22:6(5Z,8E,10Z,13Z,15E,19Z)-2OH(7S, 17S)/18:1(9Z)); PC(22:6(5Z,8E,10Z,13Z,15E,19Z)-2OH(7S, 17S)/18:2(9Z,12Z)); PC(22:6(5Z,8E,10Z,13Z,15E,19Z)-2OH(7S, 17S)/18:3(6Z,9Z,12Z)); PC(22:6(5Z,8E,10Z,13Z,15E,19Z)-2OH(7S, 17S)/18:3(9Z,12Z,15Z)); PC(22:6(5Z,8E,10Z,13Z,15E,19Z)-2OH(7S, 17S)/18:4(6Z,9Z,12Z,15Z)); PC(22:6(5Z,8E,10Z,13Z,15E,19Z)-2OH(7S, 17S)/20:0); PC(22:6(5Z,8E,10Z,13Z,15E,19Z)-2OH(7S, 17S)/20:1(11Z)); PC(22:6(5Z,8E,10Z,13Z,15E,19Z)-2OH(7S, 17S)/20:2(11Z,14Z)); PC(22:6(5Z,8E,10Z,13Z,15E,19Z)-2OH(7S, 17S)/20:3(5Z,8Z,11Z)); PC(22:6(5Z,8E,10Z,13Z,15E,19Z)-2OH(7S, 17S)/20:3(8Z,11Z,14Z)); PC(22:6(5Z,8E,10Z,13Z,15E,19Z)-2OH(7S, 17S)/20:4(5Z,8Z,11Z,14Z)); PC(22:6(5Z,8E,10Z,13Z,15E,19Z)-2OH(7S, 17S)/20:4(8Z,11Z,14Z,17Z)); PC(22:6(5Z,8E,10Z,13Z,15E,19Z)-2OH(7S, 17S)/20:5(5Z,8Z,11Z,14Z,17Z)); PC(22:6(5Z,8E,10Z,13Z,15E,19Z)-2OH(7S, 17S)/22:0); PC(22:6(5Z,8E,10Z,13Z,15E,19Z)-2OH(7S, 17S)/22:1(13Z)); PC(22:6(5Z,8E,10Z,13Z,15E,19Z)-2OH(7S, 17S)/22:2(13Z,16Z)); PC(22:6(5Z,8E,10Z,13Z,15E,19Z)-2OH(7S, 17S)/22:3(10Z,13Z,16Z)); PC(22:6(5Z,8E,10Z,13Z,15E,19Z)-2OH(7S, 17S)/22:4(7Z,10Z,13Z,16Z)); PC(22:6(5Z,8E,10Z,13Z,15E,19Z)-2OH(7S, 17S)/22:5(4Z,7Z,10Z,13Z,16Z)); PC(22:6(5Z,8E,10Z,13Z,15E,19Z)-2OH(7S, 17S)/22:5(7Z,10Z,13Z,16Z,19Z)); PC(22:6(5Z,8E,10Z,13Z,15E,19Z)-2OH(7S, 17S)/22:6(4Z,7Z,10Z,13Z,16Z,19Z)); PC(22:6(5Z,8E,10Z,13Z,15E,19Z)-2OH(7S, 17S)/24:0); PC(22:6(5Z,8E,10Z,13Z,15E,19Z)-2OH(7S, 17S)/24:1(15Z)); PC(22:6(5Z,8E,10Z,13Z,15E,19Z)-2OH(7S, 17S)/2:0); PC(22:6(5Z,8E,10Z,13Z,15E,19Z)-2OH(7S, 17S)/DiMe(11,3)); PC(22:6(5Z,8E,10Z,13Z,15E,19Z)-2OH(7S, 17S)/DiMe(11,5)); PC(22:6(5Z,8E,10Z,13Z,15E,19Z)-2OH(7S, 17S)/DiMe(13,5)); PC(22:6(5Z,8E,10Z,13Z,15E,19Z)-2OH(7S, 17S)/DiMe(9,3)); PC(22:6(5Z,8E,10Z,13Z,15E,19Z)-2OH(7S, 17S)/DiMe(9,5)); PC(22:6(5Z,8E,10Z,13Z,15E,19Z)-2OH(7S, 17S)/P-16:0); PC(22:6(5Z,8E,10Z,13Z,15E,19Z)-2OH(7S, 17S)/P-18:0); PC(22:6(5Z,8E,10Z,13Z,15E,19Z)-2OH(7S, 17S)/P-18:1(11Z)); PC(22:6(5Z,8E,10Z,13Z,15E,19Z)-2OH(7S, 17S)/P-18:1(9Z)); PC(24:0/18:1(12Z)-2OH(9,10)); PC(24:0/18:1(12Z)-O(9S,10R)); PC(24:0/18:1(9Z)-O(12,13)); PC(24:0/18:2(10E,12Z)+=O(9)); PC(24:0/18:2(9Z,11E)+=O(13)); PC(24:0/18:3(10,12,15)-OH(9)); PC(24:0/18:3(9,11,15)-OH(13)); PC(24:0/20:3(5Z,11Z,14Z)-O(8,9)); PC(24:0/20:3(5Z,8Z,11Z)-O(14R,15S))

Protein: 1-phosphatidylinositol 4,5-bisphosphate phosphodiesterase delta-3 (gene PLCD3, UniProt Q8N3E9, HMDBP04457, locus 17q21.31); also called PLC-delta-3, Phosphoinositide phospholipase C-delta-3, Phospholipase C-delta-3 (part 10 of 23)